Path2Models BMID000000142691: Penicillin and cephalosporin biosynthesis
Organism: Synechococcus sp. (strain ATCC 27167 / PCC 6312)
1 reaction and 1 gene.
The model assigns no subsystems; reactions are grouped by the KEGG pathway of their KEGG reaction, so a group may be only a fragment of its pathway. Arrows are two-way because the pipeline did not curate directions.

1. R04872, EC 1.21.3.1
   isopenicillin N(1-) + 2 H2O <=> N-[(5S)-5-ammonio-5-carboxylatopentanoyl]-L-cysteinyl-D-valinate + dioxygen  (intracellular)
   Genes: Syn6312_1677
   KEGG R04872